Cardiolipin Biosynthesis CL(22:5(7Z,10Z,13Z,16Z,19Z)/18:1(9Z)/20:3(11Z,14Z,17Z)/20:2(11Z,14Z)) (SMP0322762)

Organism: Mus musculus
Category: Metabolite Pathway / Metabolic

Description
Cardiolipin (CL) is an important component of the inner mitochondrial membrane where it constitutes about 20% of the total lipid composition. It is essential for the optimal function of numerous enzymes that are involved in mitochondrial energy metabolism (Wikipedia). Cardiolipin biosynthesis occurs mainly in the mitochondria, but there also exists an alternative synthesis route for CDP-diacylglycerol that takes place in the endoplasmic reticulum. This second route may supplement this pathway. All membrane-localized enzymes are coloured dark green in the image. First, dihydroxyacetone phosphate (or glycerone phosphate) from glycolysis is used by the cytosolic enzyme glycerol-3-phosphate dehydrogenase [NAD(+)] to synthesize sn-glycerol 3-phosphate. Second, the mitochondrial outer membrane enzyme glycerol-3-phosphate acyltransferase esterifies an acyl-group to the sn-1 position of sn-glycerol 3-phosphate to form 1-acyl-sn-glycerol 3-phosphate (lysophosphatidic acid or LPA). Third, the enzyme 1-acyl-sn-glycerol-3-phosphate acyltransferase converts LPA into phosphatidic acid (PA or 1,2-diacyl-sn-glycerol 3-phosphate) by esterifying an acyl-group to the sn-2 position of the glycerol backbone. PA is then transferred to the inner mitochondrial membrane to continue cardiolipin synthesis. Fourth, magnesium-dependent phosphatidate cytidylyltransferase catalyzes the conversion of PA into CDP-diacylglycerol. Fifth, CDP-diacylglycerol--glycerol-3-phosphate 3-phosphatidyltransferase synthesizes phosphatidylglycerophosphate (PGP). Sixth, phosphatidylglycerophosphatase and protein-tyrosine phosphatase dephosphorylates PGP to form phosphatidylglycerol (PG). Last, cardiolipin synthase catalyzes the synthesis of cardiolipin by transferring a phosphatidyl group from a second CDP-diacylglycerol to PG. It requires a divalent metal cation cofactor.

Reactions among these elements
1. Dihydroxyacetone phosphate + NADH => Glycerol 3-phosphate + NAD; enzyme: Glycerol-3-phosphate dehydrogenase [NAD(+)], cytoplasmic (Gpd1)
2. Clupanodonoyl-CoA + Glycerol 3-phosphate => Coenzyme A + LysoPA(22:5(7Z,10Z,13Z,16Z,19Z)/0:0); enzyme: Glycerol-3-phosphate acyltransferase (Gpam)
3. LysoPA(22:5(7Z,10Z,13Z,16Z,19Z)/0:0) + Oleoyl-CoA => PA(22:5(7Z,10Z,13Z,16Z,19Z)/18:1(9Z)) + Coenzyme A; enzyme: 1-Acyl-sn-glycerol-3-phosphate acyltransferase epsilon (Agpat5)
4. Cytidine triphosphate + PA(22:5(7Z,10Z,13Z,16Z,19Z)/18:1(9Z)) => Pyrophosphate + CDP-DG(22:5(7Z,10Z,13Z,16Z,19Z)/18:1(9Z)); enzyme: Phosphatidate cytidylyltransferase 2 (Cds2)
5. CDP-DG(22:5(7Z,10Z,13Z,16Z,19Z)/18:1(9Z)) + Glycerol 3-phosphate => PGP(22:5(7Z,10Z,13Z,16Z,19Z)/18:1(9Z)) + Cytidine monophosphate; enzyme: CDP-diacylglycerol--glycerol-3-phosphate 3-phosphatidyltransferase, mitochondrial (Pgs1)

Proteins
Glycerol-3-phosphate dehydrogenase [NAD(+)], cytoplasmic (Gpd1, P13707); Glycerol-3-phosphate dehydrogenase [NAD(+)], cytoplasmic (Gpd1, Q5DTS5); 1-Acyl-sn-glycerol-3-phosphate acyltransferase epsilon (Agpat5, Q9D1E8); 1-acyl-sn-glycerol-3-phosphate acyltransferase epsilon (Agpat5, Q8CGN6); Phosphatidate cytidylyltransferase 2 (Cds2, Q99L43); Phosphatidate cytidylyltransferase 2 (Cds2, Q6NSU1); CDP-diacylglycerol--glycerol-3-phosphate 3-phosphatidyltransferase, mitochondrial (Pgs1, Q8BHF7); CDP-diacylglycerol--glycerol-3-phosphate 3-phosphatidyltransferase, mitochondrial (Pgs1, Q8R4R7); Phosphatidylglycerophosphatase and protein-tyrosine phosphatase 1 (Ptpmt1, Q66GT5); Phosphatidylglycerophosphatase and protein-tyrosine phosphatase 1 (Ptpmt1, Q9D622); Glycerol-3-phosphate acyltransferase; Cardiolipin synthase

Genes in the diagram
Gpam, Crls1

Metabolites
CDP-DG(22:5(7Z,10Z,13Z,16Z,19Z)/18:1(9Z)); Clupanodonoyl-CoA; Coenzyme A; Cytidine monophosphate; Cytidine triphosphate; Dihydroxyacetone phosphate; Glycerol 3-phosphate; Hydrogen Ion; LysoPA(22:5(7Z,10Z,13Z,16Z,19Z)/0:0); NAD; NADH; Oleoyl-CoA; PA(22:5(7Z,10Z,13Z,16Z,19Z)/18:1(9Z)); PG(16:0/16:0); PGP(22:5(7Z,10Z,13Z,16Z,19Z)/18:1(9Z)); Phosphate; Pyrophosphate; Water

References
PMID 3027100, PMID 3755721, PMID 3015943, PMID 1721057, PMID 16682971, PMID 16141072